One subsystem of ecModel_batch (SysBioChalmers/EnzymeConstrained_humanModels), a genome-scale metabolic model of Homo sapiens: 39 reactions and 22 genes.

reaction | equation | compartment | EC | gene rule | PMID
(No1) | 1-pyrroline-5-carboxylate [mitochondria] + 2 H2O [mitochondria] + NAD+ [mitochondria] + 2.3148e-05 prot_P30038 [extracellular] → glutamate [mitochondria] + H+ [mitochondria] + NADH [mitochondria] | several | - | ALDH4A1 | -
(reversible) (No1) | glutamate [mitochondria] + H2O [mitochondria] + NAD+ [mitochondria] + 3.3467e-06 prot_P00367 [extracellular] → AKG [mitochondria] + 2 H+ [mitochondria] + NADH [mitochondria] + NH3 [mitochondria] | several | - | GLUD1 | -
(No1) | AKG [mitochondria] + 2 H+ [mitochondria] + NADH [mitochondria] + NH3 [mitochondria] + 2.1368e-06 prot_P00367 [extracellular] → glutamate [mitochondria] + H2O [mitochondria] + NAD+ [mitochondria] | several | - | GLUD1 | -
(reversible) (No1) | glutamate [mitochondria] + H2O [mitochondria] + NADP+ [mitochondria] + 6.9514e-07 prot_P00367 [extracellular] → AKG [mitochondria] + 2 H+ [mitochondria] + NADPH [mitochondria] + NH3 [mitochondria] | several | - | GLUD1 | -
(No1) | AKG [mitochondria] + 2 H+ [mitochondria] + NADPH [mitochondria] + NH3 [mitochondria] + 7.1685e-07 prot_P00367 [extracellular] → glutamate [mitochondria] + H2O [mitochondria] + NADP+ [mitochondria] | several | - | GLUD1 | -
(reversible) (No1) | glutamate [mitochondria] + OAA [mitochondria] + 6.3131e-07 prot_P00505 [extracellular] → AKG [mitochondria] + aspartate [mitochondria] | several | - | GOT2 | -
(No1) | AKG [mitochondria] + aspartate [mitochondria] + 6.3131e-07 prot_P00505 [extracellular] → glutamate [mitochondria] + OAA [mitochondria] | several | - | GOT2 | -
(reversible) (No1) | glutamate [mitochondria] + pyruvate [mitochondria] + 3.215e-05 prot_Q8TD30 [extracellular] → AKG [mitochondria] + alanine [mitochondria] | several | - | GPT2 | -
(No1) | 3-sulfinoalanine [mitochondria] + AKG [mitochondria] + H+ [mitochondria] + 6.3131e-07 prot_P00505 [extracellular] → 3-sulfinylpyruvic acid [mitochondria] + glutamate [mitochondria] | several | - | GOT2 | -
(No1) | AKG [mitochondria] + alanine [mitochondria] + 2.4719e-06 prot_Q8TD30 [extracellular] → glutamate [mitochondria] + pyruvate [mitochondria] | several | - | GPT2 | -
(arm) | glutamine + pyruvate → pmet_HMR_4197 | mitochondria | - | AADAT or KYAT3 | -
(No1) | pmet_HMR_4197 [mitochondria] + 9.5785e-06 prot_Q8N5Z0 [extracellular] → 2-oxoglutaramate [mitochondria] + alanine [mitochondria] | several | - | AADAT | -
(No1) | 2-oxoglutaramate [mitochondria] + H2O [mitochondria] + 1.5873e-05 prot_Q9NQR4 [extracellular] → AKG [mitochondria] + H+ [mitochondria] + NH3 [mitochondria] | several | - | NIT2 | -
(No1) | AKG [mitochondria] + tyrosine [mitochondria] + 6.3131e-07 prot_P00505 [extracellular] → 4-hydroxyphenylpyruvate [mitochondria] + glutamate [mitochondria] | several | - | GOT2 | -
(No2) | pmet_HMR_4197 [mitochondria] + 9.5785e-06 prot_Q6YP21 [extracellular] → 2-oxoglutaramate [mitochondria] + alanine [mitochondria] | several | - | KYAT3 | -
(No1) | GSSG [mitochondria] + H+ [mitochondria] + NADPH [mitochondria] + 1.3228e-06 prot_P00390 [extracellular] → 2 GSH [mitochondria] + NADP+ [mitochondria] | several | - | GSR | -
(No1) | 2 ATP [mitochondria] + CO2 [mitochondria] + H2O [mitochondria] + NH3 [mitochondria] + 4.8478e-05 prot_P31327 [extracellular] → 2 ADP [mitochondria] + carbamoyl-phosphate [mitochondria] + 2 H+ [mitochondria] + Pi [mitochondria] | several | - | CPS1 | -
(No1) | 2 ATP [mitochondria] + HCO3- [mitochondria] + NH3 [mitochondria] + 4.8478e-05 prot_P31327 [extracellular] → 2 ADP [mitochondria] + carbamoyl-phosphate [mitochondria] + H+ [mitochondria] + Pi [mitochondria] | several | - | CPS1 | -
(No1) | glutamine [mitochondria] + H2O [mitochondria] + 1.2626e-05 prot_O94925 [extracellular] → glutamate [mitochondria] + H+ [mitochondria] + NH3 [mitochondria] | several | - | GLS | -
(No1) | GSSG [cytosol] + H+ [cytosol] + NADPH [cytosol] + 1.3228e-06 prot_P00390 [extracellular] → 2 GSH [cytosol] + NADP+ [cytosol] | several | - | GSR | -
(No1) | H2O [mitochondria] + NADP+ [mitochondria] + succinate semialdehyde [mitochondria] + 1.1804e-07 prot_P00338 [extracellular] → 2 H+ [mitochondria] + NADPH [mitochondria] + succinate [mitochondria] | several | - | LDHA | -
(No1) | H2O [mitochondria] + NAD+ [mitochondria] + succinate semialdehyde [mitochondria] + 4.0258e-06 prot_P51649 [extracellular] → 2 H+ [mitochondria] + NADH [mitochondria] + succinate [mitochondria] | several | - | ALDH5A1 | -
HMR_7642 | D-alanine → alanine | cytosol | - | PLPBP | -
(reversible) | alanine → D-alanine | cytosol | - | PLPBP | -
(No1) | aspartate [cytosol] + ATP [cytosol] + citrulline [cytosol] + 2.145e-05 prot_P00966 [extracellular] → AMP [cytosol] + argininosuccinate [cytosol] + H+ [cytosol] + PPi [cytosol] | several | - | ASS1 | -
(reversible) (arm) | argininosuccinate → pmet_HMR_3813_REV | cytosol | - | ASL or CRCP | -
(reversible) (No1) | 8.4688e-05 prot_P04424 [extracellular] + pmet_HMR_3813_REV [cytosol] → arginine [cytosol] + fumarate [cytosol] | several | - | ASL | -
(arm) | arginine + fumarate → pmet_HMR_3813 | cytosol | - | ASL or CRCP | -
(No1) | pmet_HMR_3813 [cytosol] + 8.0515e-06 prot_P04424 [extracellular] → argininosuccinate [cytosol] | several | - | ASL | -
(No2) | pmet_HMR_3813 [cytosol] + 8.0515e-06 prot_O75575 [extracellular] → argininosuccinate [cytosol] | several | - | CRCP | -
(reversible) (No2) | 8.4688e-05 prot_O75575 [extracellular] + pmet_HMR_3813_REV [cytosol] → arginine [cytosol] + fumarate [cytosol] | several | - | CRCP | -
(No1) | AKG [cytosol] + aspartate [cytosol] + 8.6266e-07 prot_P17174 [extracellular] → glutamate [cytosol] + OAA [cytosol] | several | - | GOT1 | -
(No1) | ATP [cytosol] + glutamate [cytosol] + NH3 [cytosol] + 5.2709e-06 prot_P15104 [extracellular] → ADP [cytosol] + glutamine [cytosol] + Pi [cytosol] | several | - | GLUL | -
(No1) | aspartate [cytosol] + ATP [cytosol] + glutamine [cytosol] + H2O [cytosol] + 0.0001634 prot_P08243 [extracellular] → AMP [cytosol] + asparagine [cytosol] + glutamate [cytosol] + H+ [cytosol] + PPi [cytosol] | several | - | ASNS | -
(No1) | glutamate [cytosol] + H+ [cytosol] + 3.6075e-05 prot_Q99259 [extracellular] → 4-aminobutyrate [cytosol] + CO2 [cytosol] | several | - | GAD1 | -
(reversible) (No1) | glutamate [cytosol] + OAA [cytosol] + 8.6266e-07 prot_P17174 [extracellular] → AKG [cytosol] + aspartate [cytosol] | several | - | GOT1 | -
(No1) | aspartate [cytosol] + 1.3603e-06 prot_P07954 [extracellular] → fumarate [cytosol] + H+ [cytosol] + NH3 [cytosol] | several | - | FH | -
(No1) | glutamine [cytosol] + pyruvate [cytosol] + 9.5785e-06 prot_Q16773 [extracellular] → 2-oxoglutaramate [cytosol] + alanine [cytosol] | several | - | KYAT1 | -
(No1) | 2-oxoglutaramate [cytosol] + H2O [cytosol] + 1.5873e-05 prot_Q9NQR4 [extracellular] → AKG [cytosol] + H+ [cytosol] + NH3 [cytosol] | several | - | NIT2 | -

Subsystem: Alanine, aspartate and glutamate metabolism